One subsystem of EMBL GEMs Propionibacterium namnetense NTS 31307302, a genome-scale metabolic model of Propionibacterium namnetense NTS 31307302: 3 reactions and 3 genes.
The model file names no subsystems; reactions are grouped by the subsystem or pathway that their identifiers have in BiGG, VMH, KEGG or MetaCyc, so a group may be only a fragment of its pathway.

reaction | equation | compartment | EC | gene rule | PMID
Carbamate kinase | ATP + CO2 + Ammonium <=> ADP + Carbamoyl phosphate + 2 H+ | cytosol | 2.7.2.2 | WP_002549320.1 | -
GLYCL 2 | CO2 + 5,10-Methylenetetrahydrofolate + NADH + Ammonium => Glycine + NAD+ + 5,6,7,8-Tetrahydrofolate | cytosol | 2.1.2.10 | WP_063811075.1 | -
Nitric Oxide reductase (cytochrome b) periplasmic | Menaquinol 8 [cytosol] + 2 Nitric oxide [periplasm] => Menaquinone 8 [cytosol] + H2O [periplasm] + Nitrous oxide [periplasm] | several | - | WP_063811682.1 | -

Genes: WP_002549320.1, WP_063811075.1, WP_063811682.1

Subsystem: Nitrogen metabolism